One subsystem of Model Exported from COBRA Toolbox (emilpaulitz/PCM), a genome-scale metabolic model of Arabidopsis thaliana: 4 reactions and 10 genes.

1. uroporphyrinogen III decarboxylase d0, EC 4.1.1.37
   4 H+, proton + Uroporphyrinogen_III → 4 CO2, carbon dioxide + Coproporphyrinogen_III  (chloroplast)
   Genes: LOC110904940 or LOC110923153 or lcl_NC_035443.2_prot_XP_022023018.1_1955 or lcl_NC_035443.2_prot_XP_022023019.1_1956 or lcl_NC_035446.2_prot_XP_022006495.1_4263
   Rhea 19865, 19866; KEGG R03197; MetaNetX MNXR105140

2. coproporphyrinogen III oxidase d0, EC 1.3.3.3
   O2, oxygen + 2 H+, proton + Coproporphyrinogen_III → 2 H2O, water + 2 CO2, carbon dioxide + Protoporphyrinogen_IX  (chloroplast)
   Genes: LOC110930781 or lcl_NC_035435.2_prot_XP_022029853.1_4414
   Rhea 18257, 18258; KEGG R03220; MetaNetX MNXR96880

3. protoporphyrinogen-IX:oxygen oxidoreductase, EC 1.3.3.4
   3 O2, oxygen + Protoporphyrinogen_IX → 3 Hydrogen peroxide + Protoporphyrin  (chloroplast)
   Genes: LOC110884411
   Rhea 25576, 25577; KEGG R03222; MetaNetX MNXR195547

4. magnesium-protoporphyrin IX monomethyl ester (oxidative) cyclase, EC 1.14.13.81
   Nicotinamide adenine dinucleotide phosphate - reduced + O2, oxygen + H+, proton + 13(1)-Hydroxy-magnesium-protoporphyrin IX 13-monomethyl ester → 2 H2O, water + Nicotinamide adenine dinucleotide phosphate + 13(1)-Oxo-magnesium-protoporphyrin IX 13-monomethyl ester  (chloroplast)
   Genes: LOC110884853 or lcl_NC_035442.2_prot_XP_021988249.1_1556
   Rhea 20541, 20542; KEGG R06266; MetaNetX MNXR101719

Subsystem: MetaCyc:3,8-divinyl-chlorophyllide a biosynthesis I (aerobic, light-dependent)